Leukotriene metabolism in Homo sapiens (part 2 of 12)
Subsystem of ecModel_batch (SysBioChalmers/EnzymeConstrained_humanModels), a genome-scale metabolic model of Homo sapiens. It holds 2170 reactions and 201 genes.

199. (reversible) (No16) (HMR_1120_REVNo16)
   2.8935e-08 prot_Q16772 [extracellular] + pmet_HMR_1120_REV [mitochondria] => 12-keto-LTB4 [mitochondria] + GSH [mitochondria]
   Genes: GSTA3

200. (reversible) (No17) (HMR_1120_REVNo17)
   2.8935e-08 prot_Q7RTV2 [extracellular] + pmet_HMR_1120_REV [mitochondria] => 12-keto-LTB4 [mitochondria] + GSH [mitochondria]
   Genes: GSTA5

201. (reversible) (No18) (HMR_1120_REVNo18)
   2.8935e-08 prot_Q9Y2Q3 [extracellular] + pmet_HMR_1120_REV [mitochondria] => 12-keto-LTB4 [mitochondria] + GSH [mitochondria]
   Genes: GSTK1

202. (reversible) (No19) (HMR_1120_REVNo19)
   2.8935e-08 prot_P28161 [extracellular] + pmet_HMR_1120_REV [mitochondria] => 12-keto-LTB4 [mitochondria] + GSH [mitochondria]
   Genes: GSTM2

203. (reversible) (No20) (HMR_1120_REVNo20)
   2.8935e-08 prot_P08263 [extracellular] + pmet_HMR_1120_REV [mitochondria] => 12-keto-LTB4 [mitochondria] + GSH [mitochondria]
   Genes: GSTA1

204. (reversible) (No21) (HMR_1120_REVNo21)
   2.8935e-08 prot_P09210 [extracellular] + pmet_HMR_1120_REV [mitochondria] => 12-keto-LTB4 [mitochondria] + GSH [mitochondria]
   Genes: GSTA2

205. (reversible) (arm) (arm_HMR_1124_REV)
   12-oxo-c-LTB3 + H+ + NADPH => pmet_HMR_1124_REV  (mitochondria)
   Genes: DHRS4 or CBR1 or CBR3

206. (reversible) (No1) (HMR_1124_REVNo1)
   1.5518e-06 prot_Q9BTZ2 [extracellular] + pmet_HMR_1124_REV [mitochondria] => 10,11-dihydro-12R-hydroxy-LTC4 [mitochondria] + NADP+ [mitochondria]
   Genes: DHRS4

207. (arm) (arm_HMR_1124)
   10,11-dihydro-12R-hydroxy-LTC4 + NADP+ => pmet_HMR_1124  (mitochondria)
   Genes: DHRS4 or CBR1 or CBR3

208. (No1) (HMR_1124No1)
   1.1431e-06 prot_Q9BTZ2 [extracellular] + pmet_HMR_1124 [mitochondria] => 12-oxo-c-LTB3 [mitochondria] + H+ [mitochondria] + NADPH [mitochondria]
   Genes: DHRS4

209. (No2) (HMR_1124No2)
   1.1431e-06 prot_P16152 [extracellular] + pmet_HMR_1124 [mitochondria] => 12-oxo-c-LTB3 [mitochondria] + H+ [mitochondria] + NADPH [mitochondria]
   Genes: CBR1

210. (No3) (HMR_1124No3)
   1.1431e-06 prot_O75828 [extracellular] + pmet_HMR_1124 [mitochondria] => 12-oxo-c-LTB3 [mitochondria] + H+ [mitochondria] + NADPH [mitochondria]
   Genes: CBR3

211. (reversible) (No2) (HMR_1124_REVNo2)
   1.5518e-06 prot_P16152 [extracellular] + pmet_HMR_1124_REV [mitochondria] => 10,11-dihydro-12R-hydroxy-LTC4 [mitochondria] + NADP+ [mitochondria]
   Genes: CBR1

212. (reversible) (No3) (HMR_1124_REVNo3)
   1.5518e-06 prot_O75828 [extracellular] + pmet_HMR_1124_REV [mitochondria] => 10,11-dihydro-12R-hydroxy-LTC4 [mitochondria] + NADP+ [mitochondria]
   Genes: CBR3

213. (No2) (HMR_1120No2)
   2.0276e-07 prot_Q9H4Y5 [extracellular] + pmet_HMR_1120 [mitochondria] => 12-oxo-c-LTB3 [mitochondria]
   Genes: GSTO2

214. (No3) (HMR_1120No3)
   2.0276e-07 prot_P09211 [extracellular] + pmet_HMR_1120 [mitochondria] => 12-oxo-c-LTB3 [mitochondria]
   Genes: GSTP1

215. (No4) (HMR_1120No4)
   2.0276e-07 prot_Q99735 [extracellular] + pmet_HMR_1120 [mitochondria] => 12-oxo-c-LTB3 [mitochondria]
   Genes: MGST2

216. (No5) (HMR_1120No5)
   2.0276e-07 prot_O43708 [extracellular] + pmet_HMR_1120 [mitochondria] => 12-oxo-c-LTB3 [mitochondria]
   Genes: GSTZ1

217. (No6) (HMR_1120No6)
   2.0276e-07 prot_P0CG30 [extracellular] + pmet_HMR_1120 [mitochondria] => 12-oxo-c-LTB3 [mitochondria]
   Genes: GSTT2B

218. (No7) (HMR_1120No7)
   2.0276e-07 prot_P09488 [extracellular] + pmet_HMR_1120 [mitochondria] => 12-oxo-c-LTB3 [mitochondria]
   Genes: GSTM1

219. (No8) (HMR_1120No8)
   2.0276e-07 prot_P46439 [extracellular] + pmet_HMR_1120 [mitochondria] => 12-oxo-c-LTB3 [mitochondria]
   Genes: GSTM5

220. (No9) (HMR_1120No9)
   2.0276e-07 prot_P21266 [extracellular] + pmet_HMR_1120 [mitochondria] => 12-oxo-c-LTB3 [mitochondria]
   Genes: GSTM3

221. (No10) (HMR_1120No10)
   2.0276e-07 prot_O14880 [extracellular] + pmet_HMR_1120 [mitochondria] => 12-oxo-c-LTB3 [mitochondria]
   Genes: MGST3

222. (No11) (HMR_1120No11)
   3.7037e-06 prot_O14684 [extracellular] + pmet_HMR_1120 [mitochondria] => 12-oxo-c-LTB3 [mitochondria]
   Genes: PTGES

223. (No12) (HMR_1120No12)
   2.0276e-07 prot_P78417 [extracellular] + pmet_HMR_1120 [mitochondria] => 12-oxo-c-LTB3 [mitochondria]
   Genes: GSTO1

224. (No13) (HMR_1120No13)
   2.0276e-07 prot_O60760 [extracellular] + pmet_HMR_1120 [mitochondria] => 12-oxo-c-LTB3 [mitochondria]
   Genes: HPGDS

225. (No14) (HMR_1120No14)
   2.0276e-07 prot_Q03013 [extracellular] + pmet_HMR_1120 [mitochondria] => 12-oxo-c-LTB3 [mitochondria]
   Genes: GSTM4

226. (No15) (HMR_1120No15)
   2.0276e-07 prot_O15217 [extracellular] + pmet_HMR_1120 [mitochondria] => 12-oxo-c-LTB3 [mitochondria]
   Genes: GSTA4

227. (No16) (HMR_1120No16)
   2.0276e-07 prot_Q16772 [extracellular] + pmet_HMR_1120 [mitochondria] => 12-oxo-c-LTB3 [mitochondria]
   Genes: GSTA3

228. (No17) (HMR_1120No17)
   2.0276e-07 prot_Q7RTV2 [extracellular] + pmet_HMR_1120 [mitochondria] => 12-oxo-c-LTB3 [mitochondria]
   Genes: GSTA5

229. (No18) (HMR_1120No18)
   2.0276e-07 prot_Q9Y2Q3 [extracellular] + pmet_HMR_1120 [mitochondria] => 12-oxo-c-LTB3 [mitochondria]
   Genes: GSTK1

230. (No19) (HMR_1120No19)
   2.0276e-07 prot_P28161 [extracellular] + pmet_HMR_1120 [mitochondria] => 12-oxo-c-LTB3 [mitochondria]
   Genes: GSTM2

231. (No20) (HMR_1120No20)
   2.0276e-07 prot_P08263 [extracellular] + pmet_HMR_1120 [mitochondria] => 12-oxo-c-LTB3 [mitochondria]
   Genes: GSTA1

232. (No21) (HMR_1120No21)
   2.0276e-07 prot_P09210 [extracellular] + pmet_HMR_1120 [mitochondria] => 12-oxo-c-LTB3 [mitochondria]
   Genes: GSTA2

233. (No2) (HMR_1101No2)
   1.1292e-06 prot_P16152 [extracellular] + pmet_HMR_1101 [mitochondria] => 12-keto-LTB4 [mitochondria] + H+ [mitochondria] + NADH [mitochondria]
   Genes: CBR1

234. (No3) (HMR_1101No3)
   1.1292e-06 prot_O75828 [extracellular] + pmet_HMR_1101 [mitochondria] => 12-keto-LTB4 [mitochondria] + H+ [mitochondria] + NADH [mitochondria]
   Genes: CBR3

235. (arm) (arm_HMR_1102)
   leukotriene B4 + NADP+ => pmet_HMR_1102  (mitochondria)
   Genes: DHRS4 or CBR1 or CBR3

236. (No1) (HMR_1102No1)
   1.1431e-06 prot_Q9BTZ2 [extracellular] + pmet_HMR_1102 [mitochondria] => 12-keto-LTB4 [mitochondria] + H+ [mitochondria] + NADPH [mitochondria]
   Genes: DHRS4

237. (No2) (HMR_1102No2)
   1.1431e-06 prot_P16152 [extracellular] + pmet_HMR_1102 [mitochondria] => 12-keto-LTB4 [mitochondria] + H+ [mitochondria] + NADPH [mitochondria]
   Genes: CBR1

238. (No3) (HMR_1102No3)
   1.1431e-06 prot_O75828 [extracellular] + pmet_HMR_1102 [mitochondria] => 12-keto-LTB4 [mitochondria] + H+ [mitochondria] + NADPH [mitochondria]
   Genes: CBR3

239. (arm) (arm_HMR_1103)
   leukotriene B4 + NAD+ => pmet_HMR_1103  (endoplasmic reticulum)
   Genes: DHRS4 or CBR1 or CBR3

240. (No1) (HMR_1103No1)
   1.1292e-06 prot_Q9BTZ2 [extracellular] + pmet_HMR_1103 [endoplasmic reticulum] => 12-keto-LTB4 [endoplasmic reticulum] + H+ [endoplasmic reticulum] + NADH [endoplasmic reticulum]
   Genes: DHRS4

241. (arm) (arm_HMR_1108)
   12-keto-LTB4 + H+ + NADPH + O2 => pmet_HMR_1108  (endoplasmic reticulum)
   Genes: CYP4F11 or CYP4F22 or CYP4F2 or CYP4F8 or CYP4F3

242. (No1) (HMR_1108No1)
   0.0006065 prot_Q9HBI6 [extracellular] + pmet_HMR_1108 [endoplasmic reticulum] => 12-oxo-20-hydroxy-LTB4 [endoplasmic reticulum] + H2O [endoplasmic reticulum] + NADP+ [endoplasmic reticulum]
   Genes: CYP4F11

243. (arm) (arm_HMR_1110)
   12-oxo-20-hydroxy-LTB4 + H+ + NADPH + O2 => pmet_HMR_1110  (endoplasmic reticulum)
   Genes: CYP4F11 or CYP4F22 or CYP4F2 or CYP4F8 or CYP4F3

244. (No1) (HMR_1110No1)
   0.0006065 prot_Q9HBI6 [extracellular] + pmet_HMR_1110 [endoplasmic reticulum] => 12-oxo-20-dihydroxy-LTB4 [endoplasmic reticulum] + H2O [endoplasmic reticulum] + NADP+ [endoplasmic reticulum]
   Genes: CYP4F11

245. (arm) (arm_HMR_1112)
   12-oxo-20-dihydroxy-LTB4 + H+ + NADPH + O2 => pmet_HMR_1112  (endoplasmic reticulum)
   Genes: CYP4F11 or CYP4F22 or CYP4F2 or CYP4F8 or CYP4F3

246. (No1) (HMR_1112No1)
   0.0006065 prot_Q9HBI6 [extracellular] + pmet_HMR_1112 [endoplasmic reticulum] => 12-oxo-20-trihydroxy-LTB4 [endoplasmic reticulum] + H2O [endoplasmic reticulum] + NADP+ [endoplasmic reticulum]
   Genes: CYP4F11

247. (No2) (HMR_1112No2)
   0.00010808 prot_Q6NT55 [extracellular] + pmet_HMR_1112 [endoplasmic reticulum] => 12-oxo-20-trihydroxy-LTB4 [endoplasmic reticulum] + H2O [endoplasmic reticulum] + NADP+ [endoplasmic reticulum]
   Genes: CYP4F22

248. (No3) (HMR_1112No3)
   0.0006065 prot_P78329 [extracellular] + pmet_HMR_1112 [endoplasmic reticulum] => 12-oxo-20-trihydroxy-LTB4 [endoplasmic reticulum] + H2O [endoplasmic reticulum] + NADP+ [endoplasmic reticulum]
   Genes: CYP4F2

249. (No4) (HMR_1112No4)
   2.1786e-05 prot_P98187 [extracellular] + pmet_HMR_1112 [endoplasmic reticulum] => 12-oxo-20-trihydroxy-LTB4 [endoplasmic reticulum] + H2O [endoplasmic reticulum] + NADP+ [endoplasmic reticulum]
   Genes: CYP4F8

250. (No5) (HMR_1112No5)
   9.1075e-06 prot_Q08477 [extracellular] + pmet_HMR_1112 [endoplasmic reticulum] => 12-oxo-20-trihydroxy-LTB4 [endoplasmic reticulum] + H2O [endoplasmic reticulum] + NADP+ [endoplasmic reticulum]
   Genes: CYP4F3

251. (No2) (HMR_1110No2)
   0.00010808 prot_Q6NT55 [extracellular] + pmet_HMR_1110 [endoplasmic reticulum] => 12-oxo-20-dihydroxy-LTB4 [endoplasmic reticulum] + H2O [endoplasmic reticulum] + NADP+ [endoplasmic reticulum]
   Genes: CYP4F22

252. (No3) (HMR_1110No3)
   0.0006065 prot_P78329 [extracellular] + pmet_HMR_1110 [endoplasmic reticulum] => 12-oxo-20-dihydroxy-LTB4 [endoplasmic reticulum] + H2O [endoplasmic reticulum] + NADP+ [endoplasmic reticulum]
   Genes: CYP4F2

253. (No4) (HMR_1110No4)
   2.1786e-05 prot_P98187 [extracellular] + pmet_HMR_1110 [endoplasmic reticulum] => 12-oxo-20-dihydroxy-LTB4 [endoplasmic reticulum] + H2O [endoplasmic reticulum] + NADP+ [endoplasmic reticulum]
   Genes: CYP4F8

254. (No5) (HMR_1110No5)
   9.1075e-06 prot_Q08477 [extracellular] + pmet_HMR_1110 [endoplasmic reticulum] => 12-oxo-20-dihydroxy-LTB4 [endoplasmic reticulum] + H2O [endoplasmic reticulum] + NADP+ [endoplasmic reticulum]
   Genes: CYP4F3

255. (No2) (HMR_1108No2)
   0.00010808 prot_Q6NT55 [extracellular] + pmet_HMR_1108 [endoplasmic reticulum] => 12-oxo-20-hydroxy-LTB4 [endoplasmic reticulum] + H2O [endoplasmic reticulum] + NADP+ [endoplasmic reticulum]
   Genes: CYP4F22

256. (No3) (HMR_1108No3)
   0.0006065 prot_P78329 [extracellular] + pmet_HMR_1108 [endoplasmic reticulum] => 12-oxo-20-hydroxy-LTB4 [endoplasmic reticulum] + H2O [endoplasmic reticulum] + NADP+ [endoplasmic reticulum]
   Genes: CYP4F2

257. (No4) (HMR_1108No4)
   2.1786e-05 prot_P98187 [extracellular] + pmet_HMR_1108 [endoplasmic reticulum] => 12-oxo-20-hydroxy-LTB4 [endoplasmic reticulum] + H2O [endoplasmic reticulum] + NADP+ [endoplasmic reticulum]
   Genes: CYP4F8

258. (No5) (HMR_1108No5)
   9.1075e-06 prot_Q08477 [extracellular] + pmet_HMR_1108 [endoplasmic reticulum] => 12-oxo-20-hydroxy-LTB4 [endoplasmic reticulum] + H2O [endoplasmic reticulum] + NADP+ [endoplasmic reticulum]
   Genes: CYP4F3

259. (arm) (arm_HMR_1121)
   12-keto-LTB4 + GSH => pmet_HMR_1121  (endoplasmic reticulum)
   Genes: MGST1 or GSTO2 or GSTP1 or MGST2 or GSTT2 or GSTZ1 or GSTT2B or GSTM1 or GSTM5 or GSTM3 or MGST3 or PTGES or GSTO1 or HPGDS or GSTM4 or GSTA4 or GSTA3 or GSTA5 or GSTK1 or GSTM2 or GSTA1 or GSTA2

260. (No1) (HMR_1121No1)
   2.0276e-07 prot_P10620 [extracellular] + pmet_HMR_1121 [endoplasmic reticulum] => 12-oxo-c-LTB3 [endoplasmic reticulum]
   Genes: MGST1

261. (reversible) (arm) (arm_HMR_1121_REV)
   12-oxo-c-LTB3 => pmet_HMR_1121_REV  (endoplasmic reticulum)
   Genes: MGST1 or GSTO2 or GSTP1 or MGST2 or GSTT2 or GSTZ1 or GSTT2B or GSTM1 or GSTM5 or GSTM3 or MGST3 or PTGES or GSTO1 or HPGDS or GSTM4 or GSTA4 or GSTA3 or GSTA5 or GSTK1 or GSTM2 or GSTA1 or GSTA2

262. (reversible) (No1) (HMR_1121_REVNo1)
   2.8935e-08 prot_P10620 [extracellular] + pmet_HMR_1121_REV [endoplasmic reticulum] => 12-keto-LTB4 [endoplasmic reticulum] + GSH [endoplasmic reticulum]
   Genes: MGST1

263. (reversible) (No2) (HMR_1121_REVNo2)
   2.8935e-08 prot_Q9H4Y5 [extracellular] + pmet_HMR_1121_REV [endoplasmic reticulum] => 12-keto-LTB4 [endoplasmic reticulum] + GSH [endoplasmic reticulum]
   Genes: GSTO2

264. (reversible) (No3) (HMR_1121_REVNo3)
   2.8935e-08 prot_P09211 [extracellular] + pmet_HMR_1121_REV [endoplasmic reticulum] => 12-keto-LTB4 [endoplasmic reticulum] + GSH [endoplasmic reticulum]
   Genes: GSTP1

265. (reversible) (No4) (HMR_1121_REVNo4)
   2.8935e-08 prot_Q99735 [extracellular] + pmet_HMR_1121_REV [endoplasmic reticulum] => 12-keto-LTB4 [endoplasmic reticulum] + GSH [endoplasmic reticulum]
   Genes: MGST2

266. (reversible) (No5) (HMR_1121_REVNo5)
   2.8935e-08 prot_O43708 [extracellular] + pmet_HMR_1121_REV [endoplasmic reticulum] => 12-keto-LTB4 [endoplasmic reticulum] + GSH [endoplasmic reticulum]
   Genes: GSTZ1

267. (reversible) (No6) (HMR_1121_REVNo6)
   2.8935e-08 prot_P0CG30 [extracellular] + pmet_HMR_1121_REV [endoplasmic reticulum] => 12-keto-LTB4 [endoplasmic reticulum] + GSH [endoplasmic reticulum]
   Genes: GSTT2B

268. (reversible) (No7) (HMR_1121_REVNo7)
   2.8935e-08 prot_P09488 [extracellular] + pmet_HMR_1121_REV [endoplasmic reticulum] => 12-keto-LTB4 [endoplasmic reticulum] + GSH [endoplasmic reticulum]
   Genes: GSTM1

269. (reversible) (No8) (HMR_1121_REVNo8)
   2.8935e-08 prot_P46439 [extracellular] + pmet_HMR_1121_REV [endoplasmic reticulum] => 12-keto-LTB4 [endoplasmic reticulum] + GSH [endoplasmic reticulum]
   Genes: GSTM5

270. (reversible) (No9) (HMR_1121_REVNo9)
   2.8935e-08 prot_P21266 [extracellular] + pmet_HMR_1121_REV [endoplasmic reticulum] => 12-keto-LTB4 [endoplasmic reticulum] + GSH [endoplasmic reticulum]
   Genes: GSTM3

271. (reversible) (No10) (HMR_1121_REVNo10)
   2.8935e-08 prot_O14880 [extracellular] + pmet_HMR_1121_REV [endoplasmic reticulum] => 12-keto-LTB4 [endoplasmic reticulum] + GSH [endoplasmic reticulum]
   Genes: MGST3

272. (reversible) (No11) (HMR_1121_REVNo11)
   3.7037e-06 prot_O14684 [extracellular] + pmet_HMR_1121_REV [endoplasmic reticulum] => 12-keto-LTB4 [endoplasmic reticulum] + GSH [endoplasmic reticulum]
   Genes: PTGES

273. (reversible) (No12) (HMR_1121_REVNo12)
   2.8935e-08 prot_P78417 [extracellular] + pmet_HMR_1121_REV [endoplasmic reticulum] => 12-keto-LTB4 [endoplasmic reticulum] + GSH [endoplasmic reticulum]
   Genes: GSTO1

274. (reversible) (No13) (HMR_1121_REVNo13)
   2.8935e-08 prot_O60760 [extracellular] + pmet_HMR_1121_REV [endoplasmic reticulum] => 12-keto-LTB4 [endoplasmic reticulum] + GSH [endoplasmic reticulum]
   Genes: HPGDS

275. (reversible) (No14) (HMR_1121_REVNo14)
   2.8935e-08 prot_Q03013 [extracellular] + pmet_HMR_1121_REV [endoplasmic reticulum] => 12-keto-LTB4 [endoplasmic reticulum] + GSH [endoplasmic reticulum]
   Genes: GSTM4

276. (reversible) (No15) (HMR_1121_REVNo15)
   2.8935e-08 prot_O15217 [extracellular] + pmet_HMR_1121_REV [endoplasmic reticulum] => 12-keto-LTB4 [endoplasmic reticulum] + GSH [endoplasmic reticulum]
   Genes: GSTA4

277. (reversible) (No16) (HMR_1121_REVNo16)
   2.8935e-08 prot_Q16772 [extracellular] + pmet_HMR_1121_REV [endoplasmic reticulum] => 12-keto-LTB4 [endoplasmic reticulum] + GSH [endoplasmic reticulum]
   Genes: GSTA3

278. (reversible) (No17) (HMR_1121_REVNo17)
   2.8935e-08 prot_Q7RTV2 [extracellular] + pmet_HMR_1121_REV [endoplasmic reticulum] => 12-keto-LTB4 [endoplasmic reticulum] + GSH [endoplasmic reticulum]
   Genes: GSTA5

279. (reversible) (No18) (HMR_1121_REVNo18)
   2.8935e-08 prot_Q9Y2Q3 [extracellular] + pmet_HMR_1121_REV [endoplasmic reticulum] => 12-keto-LTB4 [endoplasmic reticulum] + GSH [endoplasmic reticulum]
   Genes: GSTK1

280. (reversible) (No19) (HMR_1121_REVNo19)
   2.8935e-08 prot_P28161 [extracellular] + pmet_HMR_1121_REV [endoplasmic reticulum] => 12-keto-LTB4 [endoplasmic reticulum] + GSH [endoplasmic reticulum]
   Genes: GSTM2

281. (reversible) (No20) (HMR_1121_REVNo20)
   2.8935e-08 prot_P08263 [extracellular] + pmet_HMR_1121_REV [endoplasmic reticulum] => 12-keto-LTB4 [endoplasmic reticulum] + GSH [endoplasmic reticulum]
   Genes: GSTA1

282. (reversible) (No21) (HMR_1121_REVNo21)
   2.8935e-08 prot_P09210 [extracellular] + pmet_HMR_1121_REV [endoplasmic reticulum] => 12-keto-LTB4 [endoplasmic reticulum] + GSH [endoplasmic reticulum]
   Genes: GSTA2

283. (No2) (HMR_1121No2)
   2.0276e-07 prot_Q9H4Y5 [extracellular] + pmet_HMR_1121 [endoplasmic reticulum] => 12-oxo-c-LTB3 [endoplasmic reticulum]
   Genes: GSTO2

284. (No3) (HMR_1121No3)
   2.0276e-07 prot_P09211 [extracellular] + pmet_HMR_1121 [endoplasmic reticulum] => 12-oxo-c-LTB3 [endoplasmic reticulum]
   Genes: GSTP1

285. (No4) (HMR_1121No4)
   2.0276e-07 prot_Q99735 [extracellular] + pmet_HMR_1121 [endoplasmic reticulum] => 12-oxo-c-LTB3 [endoplasmic reticulum]
   Genes: MGST2

286. (No5) (HMR_1121No5)
   2.0276e-07 prot_O43708 [extracellular] + pmet_HMR_1121 [endoplasmic reticulum] => 12-oxo-c-LTB3 [endoplasmic reticulum]
   Genes: GSTZ1

287. (No6) (HMR_1121No6)
   2.0276e-07 prot_P0CG30 [extracellular] + pmet_HMR_1121 [endoplasmic reticulum] => 12-oxo-c-LTB3 [endoplasmic reticulum]
   Genes: GSTT2B

288. (No7) (HMR_1121No7)
   2.0276e-07 prot_P09488 [extracellular] + pmet_HMR_1121 [endoplasmic reticulum] => 12-oxo-c-LTB3 [endoplasmic reticulum]
   Genes: GSTM1

289. (No8) (HMR_1121No8)
   2.0276e-07 prot_P46439 [extracellular] + pmet_HMR_1121 [endoplasmic reticulum] => 12-oxo-c-LTB3 [endoplasmic reticulum]
   Genes: GSTM5

290. (No9) (HMR_1121No9)
   2.0276e-07 prot_P21266 [extracellular] + pmet_HMR_1121 [endoplasmic reticulum] => 12-oxo-c-LTB3 [endoplasmic reticulum]
   Genes: GSTM3

291. (No10) (HMR_1121No10)
   2.0276e-07 prot_O14880 [extracellular] + pmet_HMR_1121 [endoplasmic reticulum] => 12-oxo-c-LTB3 [endoplasmic reticulum]
   Genes: MGST3

292. (No11) (HMR_1121No11)
   3.7037e-06 prot_O14684 [extracellular] + pmet_HMR_1121 [endoplasmic reticulum] => 12-oxo-c-LTB3 [endoplasmic reticulum]
   Genes: PTGES

293. (No12) (HMR_1121No12)
   2.0276e-07 prot_P78417 [extracellular] + pmet_HMR_1121 [endoplasmic reticulum] => 12-oxo-c-LTB3 [endoplasmic reticulum]
   Genes: GSTO1

294. (No13) (HMR_1121No13)
   2.0276e-07 prot_O60760 [extracellular] + pmet_HMR_1121 [endoplasmic reticulum] => 12-oxo-c-LTB3 [endoplasmic reticulum]
   Genes: HPGDS

295. (No14) (HMR_1121No14)
   2.0276e-07 prot_Q03013 [extracellular] + pmet_HMR_1121 [endoplasmic reticulum] => 12-oxo-c-LTB3 [endoplasmic reticulum]
   Genes: GSTM4

296. (No15) (HMR_1121No15)
   2.0276e-07 prot_O15217 [extracellular] + pmet_HMR_1121 [endoplasmic reticulum] => 12-oxo-c-LTB3 [endoplasmic reticulum]
   Genes: GSTA4

297. (No16) (HMR_1121No16)
   2.0276e-07 prot_Q16772 [extracellular] + pmet_HMR_1121 [endoplasmic reticulum] => 12-oxo-c-LTB3 [endoplasmic reticulum]
   Genes: GSTA3

298. (No17) (HMR_1121No17)
   2.0276e-07 prot_Q7RTV2 [extracellular] + pmet_HMR_1121 [endoplasmic reticulum] => 12-oxo-c-LTB3 [endoplasmic reticulum]
   Genes: GSTA5

299. (No18) (HMR_1121No18)
   2.0276e-07 prot_Q9Y2Q3 [extracellular] + pmet_HMR_1121 [endoplasmic reticulum] => 12-oxo-c-LTB3 [endoplasmic reticulum]
   Genes: GSTK1

300. (No19) (HMR_1121No19)
   2.0276e-07 prot_P28161 [extracellular] + pmet_HMR_1121 [endoplasmic reticulum] => 12-oxo-c-LTB3 [endoplasmic reticulum]
   Genes: GSTM2

301. (No20) (HMR_1121No20)
   2.0276e-07 prot_P08263 [extracellular] + pmet_HMR_1121 [endoplasmic reticulum] => 12-oxo-c-LTB3 [endoplasmic reticulum]
   Genes: GSTA1

302. (No21) (HMR_1121No21)
   2.0276e-07 prot_P09210 [extracellular] + pmet_HMR_1121 [endoplasmic reticulum] => 12-oxo-c-LTB3 [endoplasmic reticulum]
   Genes: GSTA2

303. (No2) (HMR_1103No2)
   1.1292e-06 prot_P16152 [extracellular] + pmet_HMR_1103 [endoplasmic reticulum] => 12-keto-LTB4 [endoplasmic reticulum] + H+ [endoplasmic reticulum] + NADH [endoplasmic reticulum]
   Genes: CBR1

304. (No3) (HMR_1103No3)
   1.1292e-06 prot_O75828 [extracellular] + pmet_HMR_1103 [endoplasmic reticulum] => 12-keto-LTB4 [endoplasmic reticulum] + H+ [endoplasmic reticulum] + NADH [endoplasmic reticulum]
   Genes: CBR3

305. (arm) (arm_HMR_1105)
   leukotriene B4 + NADP+ => pmet_HMR_1105  (peroxisome)
   Genes: DHRS4 or CBR1 or CBR3

306. (No1) (HMR_1105No1)
   1.1431e-06 prot_Q9BTZ2 [extracellular] + pmet_HMR_1105 [peroxisome] => 12-keto-LTB4 [peroxisome] + H+ [peroxisome] + NADPH [peroxisome]
   Genes: DHRS4

307. (arm) (arm_HMR_1122)
   12-keto-LTB4 + GSH => pmet_HMR_1122  (peroxisome)
   Genes: MGST1 or GSTO2 or GSTP1 or MGST2 or GSTT2 or GSTZ1 or GSTT2B or GSTM1 or GSTM5 or GSTM3 or MGST3 or PTGES or GSTO1 or HPGDS or GSTM4 or GSTA4 or GSTA3 or GSTA5 or GSTK1 or GSTM2 or GSTA1 or GSTA2

308. (No1) (HMR_1122No1)
   2.0276e-07 prot_P10620 [extracellular] + pmet_HMR_1122 [peroxisome] => 12-oxo-c-LTB3 [peroxisome]
   Genes: MGST1

309. (reversible) (arm) (arm_HMR_1122_REV)
   12-oxo-c-LTB3 => pmet_HMR_1122_REV  (peroxisome)
   Genes: MGST1 or GSTO2 or GSTP1 or MGST2 or GSTT2 or GSTZ1 or GSTT2B or GSTM1 or GSTM5 or GSTM3 or MGST3 or PTGES or GSTO1 or HPGDS or GSTM4 or GSTA4 or GSTA3 or GSTA5 or GSTK1 or GSTM2 or GSTA1 or GSTA2

310. (reversible) (No1) (HMR_1122_REVNo1)
   2.8935e-08 prot_P10620 [extracellular] + pmet_HMR_1122_REV [peroxisome] => 12-keto-LTB4 [peroxisome] + GSH [peroxisome]
   Genes: MGST1

311. (arm) (arm_HMR_1230)
   12-keto-LTB4 + H+ + NADH => pmet_HMR_1230  (peroxisome)
   Genes: PTGR1 or HSD17B12 or TECRL

312. (No1) (HMR_1230No1)
   3.7037e-06 prot_Q14914 [extracellular] + pmet_HMR_1230 [peroxisome] => 10,11-dihydro-12-oxo-LTB4 [peroxisome] + NAD+ [peroxisome]
   Genes: PTGR1

313. (arm) (arm_HMR_1233)
   10,11-dihydro-12-oxo-LTB4 + H+ + NADPH => pmet_HMR_1233  (peroxisome)
   Genes: DHRS4 or CBR1 or CBR3

314. (No1) (HMR_1233No1)
   1.5518e-06 prot_Q9BTZ2 [extracellular] + pmet_HMR_1233 [peroxisome] => 10,11-dihydro-LTB4 [peroxisome] + NADP+ [peroxisome]
   Genes: DHRS4

315. (reversible) (arm) (arm_HMR_1266_REV)
   10,11-dihydro-LTB4 + ATP + CoA => pmet_HMR_1266_REV  (peroxisome)
   Genes: ACSL4 or ACSBG1 or ACSL3 or ACSBG2 or SLC27A2 or ACSL1 or ACSL6 or ACSL5 or MEIKIN

316. (reversible) (No1) (HMR_1266_REVNo1)
   0.0095785 prot_O60488 [extracellular] + pmet_HMR_1266_REV [peroxisome] => 10,11-dihydro-LTB4-CoA [peroxisome] + AMP [peroxisome] + PPi [peroxisome]
   Genes: ACSL4

317. (arm) (arm_HMR_1266)
   10,11-dihydro-LTB4-CoA + AMP + PPi => pmet_HMR_1266  (peroxisome)
   Genes: ACSL4 or ACSBG1 or ACSL3 or ACSBG2 or SLC27A2 or ACSL1 or ACSL6 or ACSL5 or MEIKIN

318. (No1) (HMR_1266No1)
   0.00023148 prot_O60488 [extracellular] + pmet_HMR_1266 [peroxisome] => 10,11-dihydro-LTB4 [peroxisome] + ATP [peroxisome] + CoA [peroxisome]
   Genes: ACSL4

319. (No2) (HMR_1266No2)
   0.00023148 prot_Q96GR2 [extracellular] + pmet_HMR_1266 [peroxisome] => 10,11-dihydro-LTB4 [peroxisome] + ATP [peroxisome] + CoA [peroxisome]
   Genes: ACSBG1

320. (No3) (HMR_1266No3)
   0.00023148 prot_O95573 [extracellular] + pmet_HMR_1266 [peroxisome] => 10,11-dihydro-LTB4 [peroxisome] + ATP [peroxisome] + CoA [peroxisome]
   Genes: ACSL3

321. (No4) (HMR_1266No4)
   0.00023148 prot_Q5FVE4 [extracellular] + pmet_HMR_1266 [peroxisome] => 10,11-dihydro-LTB4 [peroxisome] + ATP [peroxisome] + CoA [peroxisome]
   Genes: ACSBG2

322. (No5) (HMR_1266No5)
   0.00023148 prot_O14975 [extracellular] + pmet_HMR_1266 [peroxisome] => 10,11-dihydro-LTB4 [peroxisome] + ATP [peroxisome] + CoA [peroxisome]
   Genes: SLC27A2

323. (No6) (HMR_1266No6)
   0.00023148 prot_P33121 [extracellular] + pmet_HMR_1266 [peroxisome] => 10,11-dihydro-LTB4 [peroxisome] + ATP [peroxisome] + CoA [peroxisome]
   Genes: ACSL1

324. (No7) (HMR_1266No7)
   0.00023148 prot_Q9UKU0 [extracellular] + pmet_HMR_1266 [peroxisome] => 10,11-dihydro-LTB4 [peroxisome] + ATP [peroxisome] + CoA [peroxisome]
   Genes: ACSL6

325. (No8) (HMR_1266No8)
   0.00023148 prot_Q9ULC5 [extracellular] + pmet_HMR_1266 [peroxisome] => 10,11-dihydro-LTB4 [peroxisome] + ATP [peroxisome] + CoA [peroxisome]
   Genes: ACSL5

326. (No9) (HMR_1266No9)
   0.00023148 prot_A0A087WXM9 [extracellular] + pmet_HMR_1266 [peroxisome] => 10,11-dihydro-LTB4 [peroxisome] + ATP [peroxisome] + CoA [peroxisome]
   Genes: MEIKIN

327. (arm) (arm_HMR_1271)
   10,11-dihydro-LTB4-CoA + O2 => pmet_HMR_1271  (peroxisome)
   Genes: ACOX3 or ACOX1

328. (No1) (HMR_1271No1)
   12.8601 prot_O15254 [extracellular] + pmet_HMR_1271 [peroxisome] => 5(S),12(R)-dihydroxy-eicosa-2,8-trans-6,14-cis-tetraenoyl-CoA [peroxisome] + H2O2 [peroxisome]
   Genes: ACOX3

329. (arm) (arm_HMR_1273)
   5(S),12(R)-dihydroxy-eicosa-2,8-trans-6,14-cis-tetraenoyl-CoA + H2O => pmet_HMR_1273  (peroxisome)
   Genes: HADHA or EHHADH or ECI1 or ECI2

330. (No1) (HMR_1273No1)
   2.3837e-06 prot_P40939 [extracellular] + pmet_HMR_1273 [peroxisome] => 3(S),5(S),12(R)-trihydroxy-eicosa-8-trans-6,14-cis-trienoyl-CoA [peroxisome]
   Genes: HADHA

331. (arm) (arm_HMR_1275)
   3(S),5(S),12(R)-trihydroxy-eicosa-8-trans-6,14-cis-trienoyl-CoA + NAD+ => pmet_HMR_1275  (peroxisome)
   Genes: ACAA1 or EHHADH or HSD17B4

332. (No1) (HMR_1275No1)
   1.8769e-05 prot_P09110 [extracellular] + pmet_HMR_1275 [peroxisome] => 3-oxo-5(S),12(R)-dihydroxy-eicosa-8-trans-6,14-cis-trienoyl-CoA [peroxisome] + H+ [peroxisome] + NADH [peroxisome]
   Genes: ACAA1

333. (arm) (arm_HMR_1277)
   3-oxo-5(S),12(R)-dihydroxy-eicosa-8-trans-6,14-cis-trienoyl-CoA + CoA => pmet_HMR_1277  (peroxisome)
   Genes: ACAA1 or MYO5B

334. (No1) (HMR_1277No1)
   1.8769e-05 prot_P09110 [extracellular] + pmet_HMR_1277 [peroxisome] => 3(S),10(R)-OH-octadeca-6-trans-4,12-cis-trienoyl-CoA [peroxisome] + acetyl-CoA [peroxisome]
   Genes: ACAA1

335. (arm) (arm_HMR_1279)
   3(S),10(R)-OH-octadeca-6-trans-4,12-cis-trienoyl-CoA + H2O => pmet_HMR_1279  (peroxisome)
   Genes: ACOT7 or ACOT2 or BAAT or ACOT4 or ACOT1 or ACOT6

336. (No1) (HMR_1279No1)
   8.4175e-07 prot_O00154 [extracellular] + pmet_HMR_1279 [peroxisome] => 3(S),10(R)-OH-octadeca-6-trans-4,12-cis-trienoate [peroxisome] + CoA [peroxisome] + H+ [peroxisome]
   Genes: ACOT7

337. (No2) (HMR_1279No2)
   8.4175e-07 prot_P49753 [extracellular] + pmet_HMR_1279 [peroxisome] => 3(S),10(R)-OH-octadeca-6-trans-4,12-cis-trienoate [peroxisome] + CoA [peroxisome] + H+ [peroxisome]
   Genes: ACOT2

338. (No3) (HMR_1279No3)
   8.4175e-07 prot_Q14032 [extracellular] + pmet_HMR_1279 [peroxisome] => 3(S),10(R)-OH-octadeca-6-trans-4,12-cis-trienoate [peroxisome] + CoA [peroxisome] + H+ [peroxisome]
   Genes: BAAT

339. (No4) (HMR_1279No4)
   8.4175e-07 prot_Q8N9L9 [extracellular] + pmet_HMR_1279 [peroxisome] => 3(S),10(R)-OH-octadeca-6-trans-4,12-cis-trienoate [peroxisome] + CoA [peroxisome] + H+ [peroxisome]
   Genes: ACOT4

340. (No5) (HMR_1279No5)
   8.4175e-07 prot_Q86TX2 [extracellular] + pmet_HMR_1279 [peroxisome] => 3(S),10(R)-OH-octadeca-6-trans-4,12-cis-trienoate [peroxisome] + CoA [peroxisome] + H+ [peroxisome]
   Genes: ACOT1

341. (No6) (HMR_1279No6)
   1.5964e-07 prot_Q3I5F7 [extracellular] + pmet_HMR_1279 [peroxisome] => 3(S),10(R)-OH-octadeca-6-trans-4,12-cis-trienoate [peroxisome] + CoA [peroxisome] + H+ [peroxisome]
   Genes: ACOT6

342. (No2) (HMR_1277No2)
   1.8769e-05 prot_Q9ULV0 [extracellular] + pmet_HMR_1277 [peroxisome] => 3(S),10(R)-OH-octadeca-6-trans-4,12-cis-trienoyl-CoA [peroxisome] + acetyl-CoA [peroxisome]
   Genes: MYO5B

343. (No2) (HMR_1275No2)
   1.5288e-07 prot_Q08426 [extracellular] + pmet_HMR_1275 [peroxisome] => 3-oxo-5(S),12(R)-dihydroxy-eicosa-8-trans-6,14-cis-trienoyl-CoA [peroxisome] + H+ [peroxisome] + NADH [peroxisome]
   Genes: EHHADH

344. (No3) (HMR_1275No3)
   1.4172e-06 prot_P51659 [extracellular] + pmet_HMR_1275 [peroxisome] => 3-oxo-5(S),12(R)-dihydroxy-eicosa-8-trans-6,14-cis-trienoyl-CoA [peroxisome] + H+ [peroxisome] + NADH [peroxisome]
   Genes: HSD17B4

345. (No2) (HMR_1273No2)
   1.5288e-07 prot_Q08426 [extracellular] + pmet_HMR_1273 [peroxisome] => 3(S),5(S),12(R)-trihydroxy-eicosa-8-trans-6,14-cis-trienoyl-CoA [peroxisome]
   Genes: EHHADH

346. (No3) (HMR_1273No3)
   1.0175e-05 prot_P42126 [extracellular] + pmet_HMR_1273 [peroxisome] => 3(S),5(S),12(R)-trihydroxy-eicosa-8-trans-6,14-cis-trienoyl-CoA [peroxisome]
   Genes: ECI1

347. (No4) (HMR_1273No4)
   1.0175e-05 prot_O75521 [extracellular] + pmet_HMR_1273 [peroxisome] => 3(S),5(S),12(R)-trihydroxy-eicosa-8-trans-6,14-cis-trienoyl-CoA [peroxisome]
   Genes: ECI2

348. (No2) (HMR_1271No2)
   12.8601 prot_Q15067 [extracellular] + pmet_HMR_1271 [peroxisome] => 5(S),12(R)-dihydroxy-eicosa-2,8-trans-6,14-cis-tetraenoyl-CoA [peroxisome] + H2O2 [peroxisome]
   Genes: ACOX1

349. (reversible) (No2) (HMR_1266_REVNo2)
   0.0095785 prot_Q96GR2 [extracellular] + pmet_HMR_1266_REV [peroxisome] => 10,11-dihydro-LTB4-CoA [peroxisome] + AMP [peroxisome] + PPi [peroxisome]
   Genes: ACSBG1

350. (reversible) (No3) (HMR_1266_REVNo3)
   0.0095785 prot_O95573 [extracellular] + pmet_HMR_1266_REV [peroxisome] => 10,11-dihydro-LTB4-CoA [peroxisome] + AMP [peroxisome] + PPi [peroxisome]
   Genes: ACSL3

351. (reversible) (No4) (HMR_1266_REVNo4)
   0.0095785 prot_Q5FVE4 [extracellular] + pmet_HMR_1266_REV [peroxisome] => 10,11-dihydro-LTB4-CoA [peroxisome] + AMP [peroxisome] + PPi [peroxisome]
   Genes: ACSBG2

352. (reversible) (No5) (HMR_1266_REVNo5)
   0.0095785 prot_O14975 [extracellular] + pmet_HMR_1266_REV [peroxisome] => 10,11-dihydro-LTB4-CoA [peroxisome] + AMP [peroxisome] + PPi [peroxisome]
   Genes: SLC27A2

353. (reversible) (No6) (HMR_1266_REVNo6)
   0.0095785 prot_P33121 [extracellular] + pmet_HMR_1266_REV [peroxisome] => 10,11-dihydro-LTB4-CoA [peroxisome] + AMP [peroxisome] + PPi [peroxisome]
   Genes: ACSL1

354. (reversible) (No7) (HMR_1266_REVNo7)
   0.0095785 prot_Q9UKU0 [extracellular] + pmet_HMR_1266_REV [peroxisome] => 10,11-dihydro-LTB4-CoA [peroxisome] + AMP [peroxisome] + PPi [peroxisome]
   Genes: ACSL6

355. (reversible) (No8) (HMR_1266_REVNo8)
   0.0095785 prot_Q9ULC5 [extracellular] + pmet_HMR_1266_REV [peroxisome] => 10,11-dihydro-LTB4-CoA [peroxisome] + AMP [peroxisome] + PPi [peroxisome]
   Genes: ACSL5

356. (reversible) (No9) (HMR_1266_REVNo9)
   0.0095785 prot_A0A087WXM9 [extracellular] + pmet_HMR_1266_REV [peroxisome] => 10,11-dihydro-LTB4-CoA [peroxisome] + AMP [peroxisome] + PPi [peroxisome]
   Genes: MEIKIN

357. (No2) (HMR_1233No2)
   1.5518e-06 prot_P16152 [extracellular] + pmet_HMR_1233 [peroxisome] => 10,11-dihydro-LTB4 [peroxisome] + NADP+ [peroxisome]
   Genes: CBR1

358. (No3) (HMR_1233No3)
   1.5518e-06 prot_O75828 [extracellular] + pmet_HMR_1233 [peroxisome] => 10,11-dihydro-LTB4 [peroxisome] + NADP+ [peroxisome]
   Genes: CBR3

359. (reversible) (arm) (arm_HMR_1282_REV)
   10,11-dihydro-12-oxo-LTB4 + H+ + NADPH => pmet_HMR_1282_REV  (peroxisome)
   Genes: DHRS4 or CBR1 or CBR3

360. (reversible) (No1) (HMR_1282_REVNo1)
   1.5518e-06 prot_Q9BTZ2 [extracellular] + pmet_HMR_1282_REV [peroxisome] => 10,11-dihydro-12-epi-LTB4 [peroxisome] + NADP+ [peroxisome]
   Genes: DHRS4

361. (arm) (arm_HMR_1282)
   10,11-dihydro-12-epi-LTB4 + NADP+ => pmet_HMR_1282  (peroxisome)
   Genes: DHRS4 or CBR1 or CBR3

362. (No1) (HMR_1282No1)
   1.1431e-06 prot_Q9BTZ2 [extracellular] + pmet_HMR_1282 [peroxisome] => 10,11-dihydro-12-oxo-LTB4 [peroxisome] + H+ [peroxisome] + NADPH [peroxisome]
   Genes: DHRS4

363. (No2) (HMR_1282No2)
   1.1431e-06 prot_P16152 [extracellular] + pmet_HMR_1282 [peroxisome] => 10,11-dihydro-12-oxo-LTB4 [peroxisome] + H+ [peroxisome] + NADPH [peroxisome]
   Genes: CBR1

364. (No3) (HMR_1282No3)
   1.1431e-06 prot_O75828 [extracellular] + pmet_HMR_1282 [peroxisome] => 10,11-dihydro-12-oxo-LTB4 [peroxisome] + H+ [peroxisome] + NADPH [peroxisome]
   Genes: CBR3

365. (reversible) (No2) (HMR_1282_REVNo2)
   1.5518e-06 prot_P16152 [extracellular] + pmet_HMR_1282_REV [peroxisome] => 10,11-dihydro-12-epi-LTB4 [peroxisome] + NADP+ [peroxisome]
   Genes: CBR1

366. (reversible) (No3) (HMR_1282_REVNo3)
   1.5518e-06 prot_O75828 [extracellular] + pmet_HMR_1282_REV [peroxisome] => 10,11-dihydro-12-epi-LTB4 [peroxisome] + NADP+ [peroxisome]
   Genes: CBR3

367. (No2) (HMR_1230No2)
   4.7893e-05 prot_Q53GQ0 [extracellular] + pmet_HMR_1230 [peroxisome] => 10,11-dihydro-12-oxo-LTB4 [peroxisome] + NAD+ [peroxisome]
   Genes: HSD17B12

368. (No3) (HMR_1230No3)
   4.9603e-05 prot_Q5HYJ1 [extracellular] + pmet_HMR_1230 [peroxisome] => 10,11-dihydro-12-oxo-LTB4 [peroxisome] + NAD+ [peroxisome]
   Genes: TECRL

369. (reversible) (No2) (HMR_1122_REVNo2)
   2.8935e-08 prot_Q9H4Y5 [extracellular] + pmet_HMR_1122_REV [peroxisome] => 12-keto-LTB4 [peroxisome] + GSH [peroxisome]
   Genes: GSTO2

370. (reversible) (No3) (HMR_1122_REVNo3)
   2.8935e-08 prot_P09211 [extracellular] + pmet_HMR_1122_REV [peroxisome] => 12-keto-LTB4 [peroxisome] + GSH [peroxisome]
   Genes: GSTP1

371. (reversible) (No4) (HMR_1122_REVNo4)
   2.8935e-08 prot_Q99735 [extracellular] + pmet_HMR_1122_REV [peroxisome] => 12-keto-LTB4 [peroxisome] + GSH [peroxisome]
   Genes: MGST2

372. (reversible) (No5) (HMR_1122_REVNo5)
   2.8935e-08 prot_O43708 [extracellular] + pmet_HMR_1122_REV [peroxisome] => 12-keto-LTB4 [peroxisome] + GSH [peroxisome]
   Genes: GSTZ1

373. (reversible) (No6) (HMR_1122_REVNo6)
   2.8935e-08 prot_P0CG30 [extracellular] + pmet_HMR_1122_REV [peroxisome] => 12-keto-LTB4 [peroxisome] + GSH [peroxisome]
   Genes: GSTT2B

374. (reversible) (No7) (HMR_1122_REVNo7)
   2.8935e-08 prot_P09488 [extracellular] + pmet_HMR_1122_REV [peroxisome] => 12-keto-LTB4 [peroxisome] + GSH [peroxisome]
   Genes: GSTM1

375. (reversible) (No8) (HMR_1122_REVNo8)
   2.8935e-08 prot_P46439 [extracellular] + pmet_HMR_1122_REV [peroxisome] => 12-keto-LTB4 [peroxisome] + GSH [peroxisome]
   Genes: GSTM5

376. (reversible) (No9) (HMR_1122_REVNo9)
   2.8935e-08 prot_P21266 [extracellular] + pmet_HMR_1122_REV [peroxisome] => 12-keto-LTB4 [peroxisome] + GSH [peroxisome]
   Genes: GSTM3

377. (reversible) (No10) (HMR_1122_REVNo10)
   2.8935e-08 prot_O14880 [extracellular] + pmet_HMR_1122_REV [peroxisome] => 12-keto-LTB4 [peroxisome] + GSH [peroxisome]
   Genes: MGST3

378. (reversible) (No11) (HMR_1122_REVNo11)
   3.7037e-06 prot_O14684 [extracellular] + pmet_HMR_1122_REV [peroxisome] => 12-keto-LTB4 [peroxisome] + GSH [peroxisome]
   Genes: PTGES

379. (reversible) (No12) (HMR_1122_REVNo12)
   2.8935e-08 prot_P78417 [extracellular] + pmet_HMR_1122_REV [peroxisome] => 12-keto-LTB4 [peroxisome] + GSH [peroxisome]
   Genes: GSTO1

380. (reversible) (No13) (HMR_1122_REVNo13)
   2.8935e-08 prot_O60760 [extracellular] + pmet_HMR_1122_REV [peroxisome] => 12-keto-LTB4 [peroxisome] + GSH [peroxisome]
   Genes: HPGDS

381. (reversible) (No14) (HMR_1122_REVNo14)
   2.8935e-08 prot_Q03013 [extracellular] + pmet_HMR_1122_REV [peroxisome] => 12-keto-LTB4 [peroxisome] + GSH [peroxisome]
   Genes: GSTM4

382. (reversible) (No15) (HMR_1122_REVNo15)
   2.8935e-08 prot_O15217 [extracellular] + pmet_HMR_1122_REV [peroxisome] => 12-keto-LTB4 [peroxisome] + GSH [peroxisome]
   Genes: GSTA4

383. (reversible) (No16) (HMR_1122_REVNo16)
   2.8935e-08 prot_Q16772 [extracellular] + pmet_HMR_1122_REV [peroxisome] => 12-keto-LTB4 [peroxisome] + GSH [peroxisome]
   Genes: GSTA3

384. (reversible) (No17) (HMR_1122_REVNo17)
   2.8935e-08 prot_Q7RTV2 [extracellular] + pmet_HMR_1122_REV [peroxisome] => 12-keto-LTB4 [peroxisome] + GSH [peroxisome]
   Genes: GSTA5

385. (reversible) (No18) (HMR_1122_REVNo18)
   2.8935e-08 prot_Q9Y2Q3 [extracellular] + pmet_HMR_1122_REV [peroxisome] => 12-keto-LTB4 [peroxisome] + GSH [peroxisome]
   Genes: GSTK1

386. (reversible) (No19) (HMR_1122_REVNo19)
   2.8935e-08 prot_P28161 [extracellular] + pmet_HMR_1122_REV [peroxisome] => 12-keto-LTB4 [peroxisome] + GSH [peroxisome]
   Genes: GSTM2